Sulfur metabolism in Streptococcus dysgalactiae subsp equisimilis ATCC 12394
Subsystem of AGORA2 Streptococcus dysgalactiae subsp equisimilis ATCC 12394, a genome-scale metabolic model of Streptococcus dysgalactiae subsp equisimilis ATCC 12394, version 2.01. It holds 6 reactions and 13 genes.

1. S-Alkyl-L-cysteine S-oxide alkyl-sulfenate-lyase (ACOASL)
   S-Alkyl-L-cysteine S-oxide <=> 2-aminoacrylic acid + Alkyl sulfenate  (cytosol)
   Genes: WP_014612367.1 or SDE12394_RS06460

2. thiol-containing-reductant:hydroperoxide oxidoreductase (H2O2OR)
   2 Aryl thiol + Hydroperoxide <=> H2O + alcohol + Oxidized thiol-containing reductant (R-S-S-R)  (cytosol)
   Genes: ahpC or WP_003057473.1

3. 2-mercaptoethanesulfonate,acetoacetate:NADP+ oxidoreductase (MESAAOR)
   Acetoacetate + Coenzyme M + NADP+ <=> CO2 + NADPH + 2-(2-Oxopropylthio)ethanesulfonate  (cytosol)
   Genes: trxB

4. S-Methyl-3-phospho-1-thio-D-glycerate phosphohydrolase (MPTGPH)
   H2O + S-Methyl-3-phospho-1-thio-D-glycerate <=> H+ + S-Methyl-1-thio-D-glycerate + phosphate  (cytosol)
   Genes: SDE12394_RS10375 or I6H74_RS01790

5. Thioredoxin reductase (EC 1.8.1.9) (TRDRr)
   H+ + NADPH + Oxidized thioredoxin <=> NADP+ + Reduced thioredoxin  (cytosol)
   Genes: SDE12394_RS08220 or SDE12394_RS04225

6. Thiosulfate thiol sulfurtransferase (TSULST)
   2 Reduced glutathione + thiosulfate(2-) <=> Oxidized glutathione + Hydrogen sulfide + Sulfite  (cytosol)
   Genes: SDE12394_RS04810 or I6H74_RS06350 or WP_003060086.1 or WP_003054824.1

Genes: WP_014612367.1, SDE12394_RS06460, ahpC, WP_003057473.1, trxB, SDE12394_RS10375, I6H74_RS01790, SDE12394_RS08220, SDE12394_RS04225, SDE12394_RS04810, I6H74_RS06350, WP_003060086.1, WP_003054824.1